One subsystem of KBase model GCF_000006925.2, a genome-scale metabolic model of Shigella flexneri 2a str. 301: 85 reactions and 76 genes.
The model file names no subsystems; reactions are grouped by the subsystem or pathway that their identifiers have in BiGG, VMH, KEGG or MetaCyc, so a group may be only a fragment of its pathway.

1. ADNt2r
   H+ [extracellular space] + Adenosine [extracellular space] ⇌ H+ [cytosol] + Adenosine [cytosol]
   Genes: nupG [SF2961]

2. Transport of dicarboxylates, extracellular, EC 2.A.56.-.-
   H+ [extracellular space] + Fumarate [extracellular space] ⇌ H+ [cytosol] + Fumarate [cytosol]
   Genes: dcuC [SF0659]

3. Transport of succinate, extracellular, EC 2.A.56.-.-
   Succinate [extracellular space] + H+ [extracellular space] ⇌ Succinate [cytosol] + H+ [cytosol]
   Genes: dcuC [SF0659]

4. L-methionine R-oxide transport via ABC system
   H2O [cytosol] + ATP [cytosol] + L-methionine R-oxide [extracellular space] → ADP [cytosol] + Phosphate [cytosol] + H+ [cytosol] + L-methionine R-oxide [cytosol]
   Genes: yaeE [SF0189] and metQ [SF0188]

5. Lead (Pb+2) ABC transporter
   H2O [cytosol] + ATP [cytosol] + Pb [cytosol] → ADP [cytosol] + Phosphate [cytosol] + H+ [cytosol] + Pb [extracellular space]
   Genes: copA [SF0429] and zntA [SF3487]

6. glycine transport in/out via proton symport, EC 2.A.3.1.-
   Glycine [extracellular space] + H+ [extracellular space] ⇌ Glycine [cytosol] + H+ [cytosol]
   Genes: cycA [SF4278]

7. oligopeptide-transporting ATPase, EC 3.6.3.23, 3.A.1.5.-
   H2O [cytosol] + ATP [cytosol] + L-alanylglycine [extracellular space] → ADP [cytosol] + Phosphate [cytosol] + H+ [cytosol] + L-alanylglycine [cytosol]
   Genes: oppF [SF1248] or (yejE [SF2266] and oppC [SF1246]) or oppD [SF1247] or dppA [SF3579] or (oppA [SF1244] and SF0390)

8. deoxyuridine transport in via proton symport
   H+ [extracellular space] + Deoxyuridine [extracellular space] ⇌ H+ [cytosol] + Deoxyuridine [cytosol]
   Genes: nupG [SF2961]

9. Dipeptide transport via ABC system (ala-thr), EC 3.A.1.5.-
   H2O [cytosol] + ATP [cytosol] + ala-L-Thr-L [extracellular space] → ADP [cytosol] + Phosphate [cytosol] + H+ [cytosol] + ala-L-Thr-L [cytosol]
   Genes: oppF [SF1248] or (yejE [SF2266] and oppC [SF1246]) or oppD [SF1247] or dppA [SF3579] or (oppA [SF1244] and SF0390)

10. phosphate ABC transporter permease protein
   PPi [cytosol] + H+ [cytosol] → PPi [extracellular space] + H+ [extracellular space]
   Genes: pitA [SF3524] and pitB [SF3034]

11. Transport of putrescine, extracellular
   H+ [extracellular space] + Putrescine [extracellular space] → H+ [cytosol] + Putrescine [cytosol]
   Genes: potE [SF0604]

12. Dipeptide transport via ABC system (ala-glu), EC 3.A.1.5.-
   H2O [cytosol] + ATP [cytosol] + ala-L-glu-L [extracellular space] → ADP [cytosol] + Phosphate [cytosol] + H+ [cytosol] + ala-L-glu-L [cytosol]
   Genes: oppF [SF1248] or (yejE [SF2266] and oppC [SF1246]) or oppD [SF1247] or dppA [SF3579] or (oppA [SF1244] and SF0390)

13. salicin transport via PEP:Pyr PTS
   Phosphoenolpyruvate [cytosol] + Salicin [extracellular space] ⇌ Pyruvate [cytosol] + Salicin-6P [cytosol]
   Genes: bglF [SF3733] and SF2449 and ptsI [SF2471]

14. INSt2r
   H+ [extracellular space] + Inosine [extracellular space] ⇌ H+ [cytosol] + Inosine [cytosol]
   Genes: nupG [SF2961]

15. Transport of cytidine, extracellular
   H+ [extracellular space] + Cytidine [extracellular space] ⇌ H+ [cytosol] + Cytidine [cytosol]
   Genes: nupG [SF2961]

16. glycerol-3-phosphate transport in via proton symport
   H+ [extracellular space] + Glycerol-3-phosphate [extracellular space] ⇌ H+ [cytosol] + Glycerol-3-phosphate [cytosol]
   Genes: glpT [SF2322] and ipgH [CP0082] and CP0216

17. Transport of thymidine, extracellular
   H+ [extracellular space] + Thymidine [extracellular space] ⇌ H+ [cytosol] + Thymidine [cytosol]
   Genes: nupG [SF2961]

18. Branched chain amino acid:H+ symporter (Leucine)
   H+ [extracellular space] + L-Leucine [extracellular space] ⇌ H+ [cytosol] + L-Leucine [cytosol]
   Genes: brnQ [SF0338]

19. oligopeptide-transporting ATPase, EC 3.6.3.23, 3.A.1.5.-
   H2O [cytosol] + ATP [cytosol] + Cys-Gly [extracellular space] → ADP [cytosol] + Phosphate [cytosol] + H+ [cytosol] + Cys-Gly [cytosol]
   Genes: oppF [SF1248] or (yejE [SF2266] and oppC [SF1246]) or oppD [SF1247] or dppA [SF3579] or (oppA [SF1244] and SF0390)

20. Ammonia transport via diffusion
   NH3 [extracellular space] ⇌ NH3 [cytosol]
   Genes: amtB [SF0396]

21. hexanesulfonate transport via ABC system
   H2O [cytosol] + ATP [cytosol] + hexanesulfonate [extracellular space] → ADP [cytosol] + Phosphate [cytosol] + H+ [cytosol] + hexanesulfonate [cytosol]
   Genes: SF0931 and ssuB [SF0930] and ycbO [SF0935]

22. oligopeptide-transporting ATPase, EC 3.6.3.23, 3.A.1.5.-
   H2O [cytosol] + ATP [cytosol] + Gly-Met [extracellular space] → ADP [cytosol] + Phosphate [cytosol] + H+ [cytosol] + Gly-Met [cytosol]
   Genes: oppF [SF1248] or (yejE [SF2266] and oppC [SF1246]) or oppD [SF1247] or dppA [SF3579] or (oppA [SF1244] and SF0390)

23. Glucose-6-phosphate transport via phosphate antiport
   2 Phosphate [cytosol] + D-glucose-6-phosphate [extracellular space] ⇌ 2 Phosphate [extracellular space] + D-glucose-6-phosphate [cytosol]
   Genes: uhpT [SF3795]

24. cytochrome oxidase bo3 (ubiquinol-8: 2.5 protons)
   0.5 O2 [cytosol] + 2.5 H+ [cytosol] + Ubiquinol-8 [cytosol] → H2O [cytosol] + 2.5 H+ [extracellular space] + Ubiquinone-8 [cytosol]
   Genes: cyoC [SF0371] or cyoD [SF0370] or (cydB [SF0563] and appB [SF0981] and cydA [SF0564] and appC [SF0980]) or sdhC [SF0576] or (cydC [SF0845] and cydD [SF0846])

25. Transport of deoxyadenosine, extracellular
   H+ [extracellular space] + Deoxyadenosine [extracellular space] ⇌ H+ [cytosol] + Deoxyadenosine [cytosol]
   Genes: nupG [SF2961]

26. Hexadecanoate transport via proton symport
   H+ [extracellular space] + Palmitate [extracellular space] ⇌ H+ [cytosol] + Palmitate [cytosol]
   Genes: fadL [SF2421]

27. oligopeptide-transporting ATPase, EC 3.6.3.23, 3.A.1.5.-
   H2O [cytosol] + ATP [cytosol] + ala-L-asp-L [extracellular space] → ADP [cytosol] + Phosphate [cytosol] + H+ [cytosol] + ala-L-asp-L [cytosol]
   Genes: oppF [SF1248] or (yejE [SF2266] and oppC [SF1246]) or oppD [SF1247] or dppA [SF3579] or (oppA [SF1244] and SF0390)

28. Transport of deoxycytidine, extracellular
   H+ [extracellular space] + Deoxycytidine [extracellular space] ⇌ H+ [cytosol] + Deoxycytidine [cytosol]
   Genes: nupG [SF2961]

29. Branched chain amino acid:H+ symporter (Isoleucine)
   H+ [extracellular space] + L-Isoleucine [extracellular space] ⇌ H+ [cytosol] + L-Isoleucine [cytosol]
   Genes: brnQ [SF0338]

30. melibiose transport in via symport
   H+ [extracellular space] + Melibiose [extracellular space] ⇌ H+ [cytosol] + Melibiose [cytosol]
   Genes: melB [SF4103]

31. Gly-Phe ABC transporters, EC 3.A.1.5.-
   H2O [cytosol] + ATP [cytosol] + Gly-Phe [extracellular space] → ADP [cytosol] + Phosphate [cytosol] + H+ [cytosol] + Gly-Phe [cytosol]
   Genes: oppF [SF1248] or (yejE [SF2266] and oppC [SF1246]) or oppD [SF1247] or dppA [SF3579] or (oppA [SF1244] and SF0390)

32. D-serine transport via proton symport, EC 2.A.3.1.-
   H+ [extracellular space] + D-Serine [extracellular space] ⇌ H+ [cytosol] + D-Serine [cytosol]
   Genes: cycA [SF4278]

33. SERt2, EC 2.A.42.-.-
   L-Serine [extracellular space] + H+ [extracellular space] ⇌ L-Serine [cytosol] + H+ [cytosol]
   Genes: cycA [SF4278] or (sdaC [SF2810] and yhjV [SF3574] and yhaO [SF3151])

34. ferrichrome transport via ABC system
   H2O [cytosol] + ATP [cytosol] + Ferrichrome [extracellular space] → ADP [cytosol] + Phosphate [cytosol] + H+ [cytosol] + Ferrichrome [cytosol]
   Genes: fhuD [SF0144] and fhuB [SF0145] and fhuC [SF0143]

35. Aspartate-H+ symport
   L-Aspartate [extracellular space] + H+ [extracellular space] ⇌ L-Aspartate [cytosol] + H+ [cytosol]
   Genes: gltP [SF4137]

36. Gly-Cys ABC transporters, EC 3.A.1.5.-
   H2O [cytosol] + ATP [cytosol] + Gly-Cys [extracellular space] → ADP [cytosol] + Phosphate [cytosol] + H+ [cytosol] + Gly-Cys [cytosol]
   Genes: oppF [SF1248] or (yejE [SF2266] and oppC [SF1246]) or oppD [SF1247] or dppA [SF3579] or (oppA [SF1244] and SF0390)

37. deoxyguanosine transport in via proton symport
   H+ [extracellular space] + Deoxyguanosine [extracellular space] ⇌ H+ [cytosol] + Deoxyguanosine [cytosol]
   Genes: nupG [SF2961]

38. Xanthine ion-coupled transport, EC 2.A.40.-.-
   H+ [extracellular space] + XAN [extracellular space] ⇌ H+ [cytosol] + XAN [cytosol]
   Genes: yicE [SF3694]

39. oligopeptide-transporting ATPase, EC 3.6.3.23, 3.A.1.5.-
   H2O [cytosol] + ATP [cytosol] + Gly-Gln [extracellular space] → ADP [cytosol] + Phosphate [cytosol] + H+ [cytosol] + Gly-Gln [cytosol]
   Genes: oppF [SF1248] or (yejE [SF2266] and oppC [SF1246]) or oppD [SF1247] or dppA [SF3579] or (oppA [SF1244] and SF0390)

40. deoxyinosine transport in via proton symport
   H+ [extracellular space] + Deoxyinosine [extracellular space] ⇌ H+ [cytosol] + Deoxyinosine [cytosol]
   Genes: nupG [SF2961]

41. ATP phosphohydrolase (vitamin B12-importing), EC 3.6.3.33
   H2O [cytosol] + ATP [cytosol] + Vitamin B12r [extracellular space] → ADP [cytosol] + Phosphate [cytosol] + H+ [cytosol] + Vitamin B12r [cytosol]
   Genes: yadT [SF0150] and btuD [SF1522] and btuC [SF1520]

42. D-alanine transport via proton symport, EC 2.A.3.1.-
   H+ [extracellular space] + D-Alanine [extracellular space] ⇌ H+ [cytosol] + D-Alanine [cytosol]
   Genes: cycA [SF4278] or cycA [SF4278]

43. D-galactonate transport via proton symport, reversible
   H+ [extracellular space] + D-Galactonate [extracellular space] ⇌ H+ [cytosol] + D-Galactonate [cytosol]
   Genes: dgoT [SF3772] and yjiZ [SF4387]

44. monosaccharide-transporting ATPase, EC 3.6.3.17
   H2O [cytosol] + ATP [cytosol] + Thyminose [extracellular space] → ADP [cytosol] + Phosphate [cytosol] + H+ [cytosol] + Thyminose [cytosol]
   Genes: rbsC [SF3833] and rbsD [SF3829]

45. Arsenate transporter
   Arsenate [cytosol] → Arsenate [extracellular space]
   Genes: arsB [SF3535]

46. Inorganic phosphate transporter, EC 2.A.20.-.-
   Phosphate [cytosol] + H+ [cytosol] → Phosphate [extracellular space] + H+ [extracellular space]
   Genes: pitA [SF3524] and pitB [SF3034]

47. L-tryptophan transport in via proton symport, EC 2.A.3.1.-
   L-Tryptophan [extracellular space] + H+ [extracellular space] ⇌ L-Tryptophan [cytosol] + H+ [cytosol]
   Genes: mtr [SF3202] or aroP [SF0109] or tnaB [SF3753]

48. Gly-Try ABC transporters, EC 3.A.1.5.-
   H2O [cytosol] + ATP [cytosol] + Gly-Tyr [extracellular space] → ADP [cytosol] + Phosphate [cytosol] + H+ [cytosol] + Gly-Tyr [cytosol]
   Genes: oppF [SF1248] or (yejE [SF2266] and oppC [SF1246]) or oppD [SF1247] or dppA [SF3579] or (oppA [SF1244] and SF0390)

49. Proton sodium antiport
   H+ [cytosol] + Na+ [extracellular space] ⇌ H+ [extracellular space] + Na+ [cytosol]
   Genes: nhaA [SF0016]

50. Tetradecanoate transport via proton symport
   H+ [extracellular space] + Myristic acid [extracellular space] ⇌ H+ [cytosol] + Myristic acid [cytosol]
   Genes: fadL [SF2421]

51. D-glucarate transport via proton symport, reversible, EC 2.A.3.1.-
   H+ [extracellular space] + D-Glucarate [extracellular space] ⇌ H+ [cytosol] + D-Glucarate [cytosol]
   Genes: (yhaU [SF3164] and SF2802) or yhaU [SF3164]

52. cobalt transport in/out via permease (no H+)
   Co2+ [cytosol] ⇌ Co2+ [extracellular space]
   Genes: corA [SF3894]

53. Guanosine ion-coupled transport
   H+ [extracellular space] + Guanosine [extracellular space] ⇌ H+ [cytosol] + Guanosine [cytosol]
   Genes: nupG [SF2961]

54. L-methionine S-oxide transport via ABC system
   H2O [cytosol] + ATP [cytosol] + L-Methionine S-oxide [extracellular space] → ADP [cytosol] + Phosphate [cytosol] + H+ [cytosol] + L-Methionine S-oxide [cytosol]
   Genes: yaeE [SF0189] and metQ [SF0188]

55. chlorideion transport out via diffusion
   Cl- [cytosol] ⇌ Cl- [extracellular space]
   Genes: SF2455

56. Transport of a-ketoglutarate, extracellular, EC 2.A.1.6.-
   2-Oxoglutarate [extracellular space] + H+ [extracellular space] ⇌ 2-Oxoglutarate [cytosol] + H+ [cytosol]
   Genes: kgtP [SF2649]

57. oligopeptide-transporting ATPase, EC 3.6.3.23, 3.A.1.5.-
   H2O [cytosol] + ATP [cytosol] + Ala-Leu [extracellular space] → ADP [cytosol] + Phosphate [cytosol] + H+ [cytosol] + Ala-Leu [cytosol]
   Genes: oppF [SF1248] or (yejE [SF2266] and oppC [SF1246]) or oppD [SF1247] or dppA [SF3579] or (oppA [SF1244] and SF0390)

58. cysteate transport via ABC system
   H2O [cytosol] + ATP [cytosol] + L-Cysteate [extracellular space] → ADP [cytosol] + Phosphate [cytosol] + H+ [cytosol] + L-Cysteate [cytosol]
   Genes: SF0931 and ssuB [SF0930] and ycbO [SF0935]

59. oligopeptide-transporting ATPase, EC 3.6.3.23
   H2O [cytosol] + ATP [cytosol] + gly-asp-L [extracellular space] → ADP [cytosol] + Phosphate [cytosol] + H+ [cytosol] + gly-asp-L [cytosol]
   Genes: oppF [SF1248] or (yejE [SF2266] and oppC [SF1246]) or oppD [SF1247] or dppA [SF3579] or (oppA [SF1244] and SF0390)

60. MOPS transport via ABC system
   H2O [cytosol] + ATP [cytosol] + MOPS [extracellular space] → ADP [cytosol] + Phosphate [cytosol] + H+ [cytosol] + MOPS [cytosol]
   Genes: SF0931 and ssuB [SF0930] and ycbO [SF0935]

61. Hypoxanthine ion-coupled transport
   H+ [extracellular space] + HYXN [extracellular space] ⇌ H+ [cytosol] + HYXN [cytosol]
   Genes: yicO [SF3797] and yieG [SF3746]

62. Dipeptide transport via ABC system (gly-pro-L), EC 3.A.1.5.-
   H2O [cytosol] + ATP [cytosol] + gly-pro-L [extracellular space] → ADP [cytosol] + Phosphate [cytosol] + H+ [cytosol] + gly-pro-L [cytosol]
   Genes: oppF [SF1248] or (yejE [SF2266] and oppC [SF1246]) or oppD [SF1247] or dppA [SF3579] or (oppA [SF1244] and SF0390)

63. D-ribose transport out via ABC system, EC 3.A.1.2.-
   H2O [cytosol] + ATP [cytosol] + D-Ribose [cytosol] → ADP [cytosol] + Phosphate [cytosol] + H+ [cytosol] + D-Ribose [extracellular space]
   Genes: rbsC [SF3833] and rbsD [SF3829]

64. Gly-Leu ABC transporters, EC 3.A.1.5.-
   H2O [cytosol] + ATP [cytosol] + Gly-Leu [extracellular space] → ADP [cytosol] + Phosphate [cytosol] + H+ [cytosol] + Gly-Leu [cytosol]
   Genes: oppF [SF1248] or (yejE [SF2266] and oppC [SF1246]) or oppD [SF1247] or dppA [SF3579] or (oppA [SF1244] and SF0390)

65. TYRt6, EC 2.A.3.1.-
   H+ [extracellular space] + L-Tyrosine [extracellular space] ⇌ H+ [cytosol] + L-Tyrosine [cytosol]
   Genes: aroP [SF0109] or tyrP [SF1953]

66. ABC-type manganese permease complex, EC 3.6.3.35, 3.A.1.15.-, 7.2.2.c
   H2O [cytosol] + ATP [cytosol] + Mn2+ [extracellular space] → ADP [cytosol] + Phosphate [cytosol] + Mn2+ [cytosol] + H+ [cytosol]
   Genes: sitD [SF1362] and sitA [SF1365] and sitB [SF1364] and sitC [SF1363]

67. O2 transport via diffusion
   O2 [extracellular space] ⇌ O2 [cytosol]

68. Vitamin ABC transport
   H2O [cytosol] + ATP [cytosol] + Vitamin B12 [extracellular space] → ADP [cytosol] + Phosphate [cytosol] + H+ [cytosol] + Vitamin B12 [cytosol]
   Genes: btuC [SF1520] and yadT [SF0150] and btuD [SF1522]

69. Dipeptide transport via ABC system (gly-glu)
   H2O [cytosol] + ATP [cytosol] + gly-glu-L [extracellular space] → ADP [cytosol] + Phosphate [cytosol] + H+ [cytosol] + gly-glu-L [cytosol]
   Genes: oppF [SF1248] or (yejE [SF2266] and oppC [SF1246]) or oppD [SF1247] or dppA [SF3579] or (oppA [SF1244] and SF0390)

70. L-valine transport in via proton symport
   H+ [extracellular space] + L-Valine [extracellular space] ⇌ H+ [cytosol] + L-Valine [cytosol]
   Genes: brnQ [SF0338]

71. oligopeptide-transporting ATPase, EC 3.6.3.23, 3.A.1.5.-
   H2O [cytosol] + ATP [cytosol] + Ala-Gln [extracellular space] → ADP [cytosol] + Phosphate [cytosol] + H+ [cytosol] + Ala-Gln [cytosol]
   Genes: oppF [SF1248] or (yejE [SF2266] and oppC [SF1246]) or oppD [SF1247] or dppA [SF3579] or (oppA [SF1244] and SF0390)

72. Uracil permease, EC 2.A.40.-.-
   H+ [extracellular space] + Uracil [extracellular space] ⇌ H+ [cytosol] + Uracil [cytosol]
   Genes: uraA [SF2541] and ycdG [SF1009]

73. Dipeptide transport via ABC system (met-ala), EC 3.A.1.5.-
   H2O [cytosol] + ATP [cytosol] + met-L-ala-L [extracellular space] → ADP [cytosol] + Phosphate [cytosol] + H+ [cytosol] + met-L-ala-L [cytosol]
   Genes: oppF [SF1248] or (yejE [SF2266] and oppC [SF1246]) or oppD [SF1247] or dppA [SF3579] or (oppA [SF1244] and SF0390)

74. Dipeptide transport via ABC system (gly-asn), EC 3.A.1.5.-
   H2O [cytosol] + ATP [cytosol] + gly-asn-L [extracellular space] → ADP [cytosol] + Phosphate [cytosol] + H+ [cytosol] + gly-asn-L [cytosol]
   Genes: oppF [SF1248] or (yejE [SF2266] and oppC [SF1246]) or oppD [SF1247] or dppA [SF3579] or (oppA [SF1244] and SF0390)

75. Octadecanoate transport via proton symport
   H+ [extracellular space] + ocdca [extracellular space] ⇌ H+ [cytosol] + ocdca [cytosol]
   Genes: fadL [SF2421]

76. oligopeptide-transporting ATPase, EC 3.6.3.23, 3.A.1.5.-
   H2O [cytosol] + ATP [cytosol] + Ala-His [extracellular space] → ADP [cytosol] + Phosphate [cytosol] + H+ [cytosol] + Ala-His [cytosol]
   Genes: oppF [SF1248] or (yejE [SF2266] and oppC [SF1246]) or oppD [SF1247] or dppA [SF3579] or (oppA [SF1244] and SF0390)

77. PHEt6, EC 2.A.3.1.-
   L-Phenylalanine [extracellular space] + H+ [extracellular space] ⇌ L-Phenylalanine [cytosol] + H+ [cytosol]
   Genes: pheP [SF0482] and aroP [SF0109]

78. CO2 transporter via diffusion
   CO2 [extracellular space] ⇌ CO2 [cytosol]

79. transport of 4-hydroxybenzyl alcohol [extraorganism-cytosol](passive)
   4-Hydroxy-benzylalcohol [cytosol] → 4-Hydroxy-benzylalcohol [extracellular space]

80. Copper transport via ABC system
   H2O [cytosol] + ATP [cytosol] + Cu2+ [extracellular space] → ADP [cytosol] + Phosphate [cytosol] + Cu2+ [cytosol] + H+ [cytosol]
   Genes: copA [SF0429] and zntA [SF3487]

81. Copper-transporting ATPase, EC 3.6.3.-, 3.6.3.4, 3.A.3.-.-
   H2O [cytosol] + ATP [cytosol] + Cu2+ [cytosol] → ADP [cytosol] + Phosphate [cytosol] + Cu2+ [extracellular space] + H+ [cytosol]
   Genes: copA [SF0429] and zntA [SF3487]

82. Mg2+-importing ATPase, EC 3.6.3.2, 7.2.2.m
   H2O [cytosol] + ATP [cytosol] + Mg [extracellular space] → ADP [cytosol] + Phosphate [cytosol] + H+ [cytosol] + Mg [cytosol]

83. magnesium transport in/out via permease (no H+), EC 1.A.35.-.-
   Mg [cytosol] ⇌ Mg [extracellular space]
   Genes: corA [SF3894]

84. EX_pro_L_e
   L-Proline [cytosol] ⇌ L-Proline [extracellular space]
   Genes: proP [SF4112]

85. L-proline transport in via proton symport
   H+ [extracellular space] + L-Proline [extracellular space] ⇌ H+ [cytosol] + L-Proline [cytosol]
   Genes: proP [SF4112]

Genes: nupG, dcuC, yaeE, metQ, copA, zntA, cycA, oppF, yejE, oppC, oppD, dppA, oppA, SF0390, pitA, pitB, potE, bglF, SF2449, ptsI, glpT, ipgH, CP0216, brnQ, amtB, SF0931, ssuB, ycbO, uhpT, cyoC, cyoD, cydB, appB, cydA, appC, sdhC, cydC, cydD, fadL, melB, sdaC, yhjV, yhaO, fhuD, fhuB, fhuC, gltP, yicE, yadT, btuD, btuC, dgoT, yjiZ, rbsC, rbsD, arsB, mtr, aroP, tnaB, proP, nhaA, yhaU, SF2802, corA, SF2455, kgtP, yicO, yieG, tyrP, sitD, sitA, sitB, sitC, uraA, ycdG, pheP

Subsystem: Transport